Lactobacillus plantarum strain NI326 (Tjmoutinho/Lactobacillus): Phosphonate and phosphinate metabolism
Organism: Lactiplantibacillus plantarum
3 reactions and 3 genes.
The model file names no subsystems; reactions are grouped by the subsystem or pathway that their identifiers have in BiGG, VMH, KEGG or MetaCyc, so a group may be only a fragment of its pathway.

1. CTP:ethanolamine-phosphate cytidylyltransferase, EC 2.7.7.14
   CTP + Ciliatine <=> PPi + H+ + CMPciliatine  (cytosol)
   Genes: 1590_._593_._peg_._1316

2. (2-Aminoethyl)phosphonate:pyruvate aminotransferase, EC 2.6.1.37
   Pyruvate + Ciliatine <=> L-Alanine + Phosphonoacetaldehyde  (cytosol)
   Genes: 1590_._593_._peg_._564

3. 2-Phosphonoacetaldehyde phosphonohydrolase, EC 3.11.1.1
   H2O + Phosphonoacetaldehyde => Phosphate + H+ + Acetaldehyde  (cytosol)
   Genes: 1590_._593_._peg_._565